Pathway: 2-Oxocarboxylic acid metabolism - Streptococcus constellatus subsp. pharyngis C232
KEGG pathway scon01210
Organism: Streptococcus constellatus subsp. pharyngis C232 (Prokaryotes > Bacteria > Bacilli > Streptococcus)
Derived from the reference map by orthology, which does not show that the pathway is active here.
Class: Pathway map

[Reactions]
- Pyruvate => (S)-2-Acetolactate. (S)-2-Acetolactate + CO2 <=> 2 Pyruvate (R00226, EC 2.2.1.6). Catalysed by acetolactate synthase I/II/III large subunit: SCRE_0625.
- 2-Oxobutanoate => (S)-2-Aceto-2-hydroxybutanoate. Pyruvate + 2-Oxobutanoate <=> (S)-2-Aceto-2-hydroxybutanoate + CO2 (R08648, EC 2.2.1.6). Catalysed by acetolactate synthase I/II/III large subunit: SCRE_0625.
- L-Glutamate => N-Acetyl-L-glutamate. Acetyl-CoA + L-Glutamate <=> CoA + N-Acetyl-L-glutamate (R00259, EC 2.3.1.1). Catalysed by N-acetylglutamate synthase: SCRE_0134.
- L-Aspartate => 4-Phospho-L-aspartate. ATP + L-Aspartate <=> ADP + 4-Phospho-L-aspartate (R00480, EC 2.7.2.4). Catalysed by aspartate kinase: lysC (SCRE_0293).
- 4-Phospho-L-aspartate => L-Aspartate 4-semialdehyde. L-Aspartate 4-semialdehyde + Orthophosphate + NADP+ <=> 4-Phospho-L-aspartate + NADPH + H+ (R02291, EC 1.2.1.11). Catalysed by aspartate-semialdehyde dehydrogenase: asd (SCRE_0734).
- 2-Oxoglutarate <=> L-Glutamate. L-Alanine + 2-Oxoglutarate <=> Pyruvate + L-Glutamate (R00258, EC 2.6.1.2). Catalysed by alanine-synthesizing transaminase: aspC (SCRE_1532).
- 2-Oxoglutarate => Succinyl-CoA. 2-Oxoglutarate + CoA + NAD+ <=> Succinyl-CoA + CO2 + NADH + H+ (R08549, EC 1.2.1.105). Catalysed by dihydrolipoyl dehydrogenase: acoL (SCRE_0864).
- 2-Oxoadipate => Glutaryl-CoA. 2-Oxoadipate + CoA + NAD+ <=> Glutaryl-CoA + CO2 + NADH + H+ (R01933, EC 1.2.1.-). Catalysed by dihydrolipoyl dehydrogenase: acoL.
- Pyruvate => Acetyl-CoA. Pyruvate + CoA + NAD+ <=> Acetyl-CoA + CO2 + NADH + H+ (R00209, EC 1.2.1.104). Catalysed by pyruvate dehydrogenase E1 component subunit alpha: acoA (SCRE_0867); pyruvate dehydrogenase E1 component subunit beta: acoB (SCRE_0866); dihydrolipoyl dehydrogenase: acoL; pyruvate dehydrogenase E2 component (dihydrolipoyllysine-residue acetyltransferase): acoC (SCRE_0865).
- (S)-2-Acetolactate => (R)-Acetoin. (S)-2-Acetolactate <=> (R)-Acetoin + CO2 (R02948, EC 4.1.1.5). Catalysed by acetolactate decarboxylase: aldB (SCRE_0626).
- 3-Methyl-2-oxobutanoic acid => 2-Methylpropanoyl-CoA. 3-Methyl-2-oxobutanoic acid + CoA + NAD+ <=> 2-Methylpropanoyl-CoA + CO2 + NADH + H+ (R01210, EC 1.2.1.25). Catalysed by dihydrolipoyl dehydrogenase: acoL.
- (S)-3-Methyl-2-oxopentanoic acid => (S)-2-Methylbutanoyl-CoA. (S)-3-Methyl-2-oxopentanoic acid + CoA + NAD+ <=> (S)-2-Methylbutanoyl-CoA + CO2 + NADH + H+ (R03171, EC 1.2.1.25). Catalysed by dihydrolipoyl dehydrogenase: acoL.
- 4-Methyl-2-oxopentanoate => 3-Methylbutanoyl-CoA. 4-Methyl-2-oxopentanoate + CoA + NAD+ <=> 3-Methylbutanoyl-CoA + CO2 + NADH + H+ (R01651, EC 1.2.1.25). Catalysed by dihydrolipoyl dehydrogenase: acoL.

[Modules complete in this genome]
- Pyruvate oxidation, pyruvate => acetyl-CoA (M00307)
